Nitrogen metabolism in Actinomyces naeslundii
Subsystem of 1655.52 (emmamglass/PATHGENN), a genome-scale metabolic model of Actinomyces naeslundii. It holds 5 reactions and 10 genes.
The model file names no subsystems; reactions are grouped by the subsystem or pathway that their identifiers have in BiGG, VMH, KEGG or MetaCyc, so a group may be only a fragment of its pathway.
The model names genes by KEGG entries, such as ane:AN27039_2615. These are probably homologs, not this organism's own genes.

1. ATP:carbamate phosphotransferase, EC 2.7.2.2
   Carbamate + ATP <=> ADP + Carbamoylphosphate  (cytosol)
   Genes: ane:AN27039_2615 or ane:AN27039_2616 or ane:AN27039_2630 or reh:H16_A2106 or ane:AN27039_2617

2. reduced ferredoxin:dinitrogen oxidoreductase (ATP-hydrolysing), EC 1.18.6.1
   N2 + 16 H2O + 16 ATP + 8 Reducedferredoxin <=> 16 ADP + 16 Phosphate + 2 NH3 + 6 H+ + 8 Oxidizedferredoxin + H2  (cytosol)
   Genes: dai:Desaci_4036

3. ammonium-hydroxide:NADP+ oxidoreductase, EC 1.7.1.4
   3 NADH + 4 H+ + Nitrite => NH4OH + H2O + 3 NAD  (cytosol)
   Genes: sanw:G7063_13585

4. Nitrite Reductase (No-Forming), EC 1.7.2.1
   H+ + Nitrite + Cytochrome c2+ <=> NO + H2O + Cytochrome c3+  (cytosol)
   Genes: ane:AN27039_1917 or pdo:PSDT_0983 or aos:AXE84_08235

5. Nitric-Oxide:Oxidized Azurin Oxidoreductase, EC 1.7.2.1
   Oxidized azurin + H2O + NO <=> Reduced azurin + H+ + Nitrite  (cytosol)
   Genes: ane:AN27039_1917 or pdo:PSDT_0983 or aos:AXE84_08235

Genes: sanw:G7063_13585, ane:AN27039_2615, ane:AN27039_2616, ane:AN27039_2630, reh:H16_A2106, ane:AN27039_2617, ane:AN27039_1917, pdo:PSDT_0983, aos:AXE84_08235, dai:Desaci_4036